Cardiolipin Biosynthesis CL(18:0/18:2(9Z,12Z)/18:0/20:4(5Z,8Z,11Z,14Z)) (SMP0028208, PW029085)

Organism: Homo sapiens
Category: Metabolite Pathway / Metabolic

Summary:
Cardiolipin (CL) is an important component of the inner mitochondrial membrane where it constitutes about 20% of the total lipid composition. It is essential for the optimal function of numerous enzymes that are involved in mitochondrial energy metabolism. (Wikipedia) Cardiolipin biosynthesis occurs mainly in the mitochondria, but there also exists an alternative synthesis route for CDP-diacylglycerol that takes place in the endoplasmic reticulum. This second route may supplement this pathway. All membrane-localized enzymes are coloured dark green in the image. First, dihydroxyacetone phosphate (or glycerone phosphate) from glycolysis is used by the cytosolic enzyme glycerol-3-phosphate dehydrogenase [NAD(+)] to synthesize sn-glycerol 3-phosphate. Second, the mitochondrial outer membrane enzyme glycerol-3-phosphate acyltransferase esterifies an acyl-group to the sn-1 position of sn-glycerol 3-phosphate to form 1-acyl-sn-glycerol 3-phosphate (lysophosphatidic acid or LPA). Third, the enzyme 1-acyl-sn-glycerol-3-phosphate acyltransferase converts LPA into phosphatidic acid (PA or 1,2-diacyl-sn-glycerol 3-phosphate) by esterifying an acyl-group to the sn-2 position of the glycerol backbone. PA is then transferred to the inner mitochondrial membrane to continue cardiolipin synthesis. Fourth, magnesium-dependent phosphatidate cytidylyltransferase catalyzes the conversion of PA into CDP-diacylglycerol. Fifth, CDP-diacylglycerol--glycerol-3-phosphate 3-phosphatidyltransferase synthesizes phosphatidylglycerophosphate (PGP). Sixth, phosphatidylglycerophosphatase and protein-tyrosine phosphatase dephosphorylates PGP to form phosphatidylglycerol (PG). Last, cardiolipin synthase catalyzes the synthesis of cardiolipin by transferring a phosphatidyl group from a second CDP-diacylglycerol to PG. It requires a divalent metal cation cofactor.

Steps:
1. NADH + Dihydroxyacetone phosphate + Hydrogen Ion => NAD + Glycerol 3-phosphate; enzyme: Glycerol-3-phosphate dehydrogenase [NAD(+)], cytoplasmic (GPD1)
2. Stearoyl-CoA + Glycerol 3-phosphate => Coenzyme A + LPA(18:0/0:0); enzyme: Glycerol-3-phosphate acyltransferase 1, mitochondrial (GPAM)
3. Linoleoyl-CoA + LPA(18:0/0:0) => Coenzyme A + PA(18:0/18:2(9Z,12Z)); enzyme: 1-acyl-sn-glycerol-3-phosphate acyltransferase epsilon (AGPAT5)
4. Cytidine triphosphate + PA(18:0/18:2(9Z,12Z)) => CDP-DG(18:0/18:2(9Z,12Z)) + Pyrophosphate; enzyme: Phosphatidate cytidylyltransferase 2 (CDS2); EC 2.7.7.41
5. CDP-DG(18:0/18:2(9Z,12Z)) + Glycerol 3-phosphate => Cytidine monophosphate + PGP(18:0/18:2(9Z,12Z)); enzyme: CDP-diacylglycerol--glycerol-3-phosphate 3-phosphatidyltransferase, mitochondrial (PGS1); EC 2.7.8.5
6. Water + PGP(18:0/18:2(9Z,12Z)) => PG(18:0/18:2(9Z,12Z)) + Phosphate; enzyme: Phosphatidylglycerophosphatase and protein-tyrosine phosphatase 1 (PTPMT1)
7. PG(18:0/18:2(9Z,12Z)) + CDP-DG(18:0/20:4(5Z,8Z,11Z,14Z)) => Cytidine monophosphate + CL(18:0/18:2(9Z,12Z)/18:0/20:4(5Z,8Z,11Z,14Z)); enzyme: Cardiolipin synthase (CRLS1)

Linked pathways:
Glycolysis via Dihydroxyacetone phosphate

Proteins:
Phosphatidate cytidylyltransferase 2 (CDS2, O95674); Cardiolipin synthase (CRLS1, Q9UJA2); CDP-diacylglycerol--glycerol-3-phosphate 3-phosphatidyltransferase, mitochondrial (PGS1, Q32NB8); Glycerol-3-phosphate acyltransferase 1, mitochondrial (GPAM, Q9HCL2); Glycerol-3-phosphate dehydrogenase [NAD(+)], cytoplasmic (GPD1, P21695); Phosphatidylglycerophosphatase and protein-tyrosine phosphatase 1 (PTPMT1, Q8WUK0); 1-acyl-sn-glycerol-3-phosphate acyltransferase epsilon (AGPAT5, Q9NUQ2)

Metabolites:
CDP-DG(18:0/18:2(9Z,12Z)); CDP-DG(18:0/20:4(5Z,8Z,11Z,14Z)); CL(18:0/18:2(9Z,12Z)/18:0/20:4(5Z,8Z,11Z,14Z)); Coenzyme A; Cytidine monophosphate; Cytidine triphosphate; Dihydroxyacetone phosphate; Glycerol 3-phosphate; Hydrogen Ion; LPA(18:0/0:0); Linoleoyl-CoA; NAD; NADH; PA(18:0/18:2(9Z,12Z)); PG(18:0/18:2(9Z,12Z)); PGP(18:0/18:2(9Z,12Z)); Phosphate; Pyrophosphate; Stearoyl-CoA; Water

References:
PMID 16678169, PMID 21173190, PMID 22409430, PMID 18238778, PMID 16460752, PMID 24549054, PMID 7772607, PMID 14702039, PMID 17974005